Pathway: Folate biosynthesis - Arcobacter sp. 15-2
KEGG pathway arco00790
Organism: Arcobacter sp. 15-2 (Prokaryotes > Bacteria > Campylobacterota > Arcobacter)
The steps and any description are KEGG's general ones. This genome's genes are matched to them by orthology.
Only part of this genome's gene assignments is listed here.
Class: Metabolism > Metabolism of cofactors and vitamins

[Reactions]
* 7-Carboxy-7-carbaguanine => 7-Cyano-7-carbaguanine. 2 ATP + Ammonia + 7-Carboxy-7-carbaguanine <=> 2 AMP + 2 Diphosphate + 7-Cyano-7-carbaguanine (R09978, EC 6.3.4.20). Catalysed by 7-cyano-7-deazaguanine synthase: queC (ALC152_07130).

[Modules complete in this genome]
* PreQ1 biosynthesis, GTP => 7-Aminomethyl-7-deazaguanine (M00988)
